A KEGG organism pathway
Organism: Xanthomonas euvesicatoria pv. vesicatoria (Prokaryotes > Bacteria > other Gammaproteobacteria > Xanthomonas)
Derived from the reference map by orthology, which does not show that the pathway is active here.

## Interactions and regulation (reference wiring, genes placed by orthology)
* Orthophosphate is linked to phoR (relation type not given).
* phoR activates phoB by phosphorylation.
* phoB induces expression of phoA.
* Magnesium cation is linked to phoQ (relation type not given).
* phoQ activates phoP by phosphorylation.
* phoP induces expression of phoN.
* Polymyxin B is linked to phoQ (relation type not given).
* creC activates creB by phosphorylation.
* XCV3135 [sdiA] activates XCV2422 [uvrY].
* XCV0335 [baeS] activates XCV0334 [baeR] by phosphorylation.
* XCV0334 [baeR] represses expression of XCV3965 [mdtA], XCV3966 [mdtB], XCV3967 [mdtC], XCV0336 [smeA], XCV0337 [smeB] and oprN1.
* L-Noradrenaline/L-Adrenaline activates qseC.
* qseC activates qseB by phosphorylation.
* qseB induces expression of fliC, fliA and motA2/motA1.
* Potassium cation activates kdpD.
* kdpD activates kdpE by phosphorylation.
* kdpE induces expression of kdpA, kdpB and kdpC.
* XCV4087 [desK] activates XCV4086 [desR] by phosphorylation.
* tctE activates tctD by phosphorylation.
* glnD activates glnB2/glnB.
* glnB2/glnB activates ntrB.
* ntrB activates ntrC by phosphorylation.
* ntrC induces expression of glnA/glnA2/glnA3.
* Nitrogen is linked to ntrB (relation type not given).
* pilS activates the complex of pilR + rpoN2/rpoN1 by phosphorylation.
* The complex of pilR + rpoN2/rpoN1 induces expression of pilA/XCV3930 [pilA].
* L-Noradrenaline/L-Adrenaline is linked to qseC (relation type not given).
* The complex of pilJ + pilL + pili activates pilG and pilH/XCV1174 [pilH] by phosphorylation.
* The complex of cheA3/cheA2/cheA1 + XCV1947 [mcp] group (XCV1947 [mcp], XCV1954 [mcp], XCV1933 [mcp], XCV1940 [mcp], XCV1941 [mcp], XCV1942 [mcp], XCV1944 [mcp], XCV1702 [mcp], XCV1952 [mcp], XCV1948 [mcp], XCV1951 [mcp], XCV1939 [mcp], XCV2186 [mcp], XCV1938 [mcp], XCV1949 [mcp], XCV0669 [mcp], XCV3261 [mcp], XCV1955 [mcp], XCV1945 [mcp], XCV3577 [mcp], XCV1778 [mcp], XCV2044 [mcp], XCV2625 [mcp], XCV3338 [mcp], XCV3021 [mcp]) + cheW2/cheW3/cheW1 activates cheY, cheB2 group (cheB2, cheB1, cheB, cheR4) and XCV2034 [cheV] by phosphorylation.
* cheB2 group inhibits XCV1947 [mcp] group by demethylation.
* cheR1 group (cheR1, cheR2, cheR3, cheR4) activates XCV1947 [mcp] group by methylation.
* pilL activates XCV3228 [chpB] by phosphorylation.
* XCV3228 [chpB] inhibits pilJ by demethylation.
* XCV0677 [algZ] activates algR by phosphorylation.
* cis-11-Methyl-2-dodecenoic acid/12-Methyltetradecanoic acid is linked to rpfC (relation type not given).
* rpfC activates rpfG by phosphorylation.
* rpfC dissociates from rpfF.
* rpfG acts indirectly on rpoN2/rpoN1.
* regS activates regR by phosphorylation.
* regR induces expression of XCV1720 [CYC], petA, petB, petC, cydA/cioA/XCV3129 [cydA], cioB/cydB/XCV3128 [cydB] and XCV2537 [cydX].
* XCV2036 [flgM] inhibits fliA.

## Genes
* phoR (XCV1071): two-component system sensor protein [K07636; EC 2.7.13.3]
* phoB (XCV1072): two-component system regulatory protein [K07657]
* phoA (XCV2913): Alkaline phosphatase precursor [K01077; EC 3.1.3.1]
* phoD2 (XCV4266): Alkaline phosphatase precursor [K01113; EC 3.1.3.1]
* phoD1 (XCV4265): Alkaline phosphatase [K01113; EC 3.1.3.1]
* pstS (XCV1617): ABC transporter phosphate-binding protein [K02040]
* phoX (XCV1618): phosphate binding protein [K02040]
* phoQ (XCV4115): two-component system sensor protein [K07637; EC 2.7.13.3]
* phoP (XCV4116): two-component system regulatory protein [K07660]
* phoN (XCV4482): Acid phosphatase [K09474; EC 3.1.3.2]
* mucD (XCV1372): periplasmic serine protease MucD [K04771; EC 3.4.21.107]
* creC (XCV3014): two-component system sensor protein [K07641; EC 2.7.13.3]
* creB (XCV3015): two-component system regulatory protein [K07663]
* XCV0335: two-component system sensor protein [K07642; EC 2.7.13.3]
* XCV0334: two-component system response regulator [K07664]
* XCV3965: membrane fusion protein [K07799]
* XCV3966: RND superfamily protein [K07788]
* XCV3967: RND superfamily protein [K07789]
* XCV0336: membrane fusion protein [K18321]
* XCV0337: RND superfamily protein [K18322]
* oprN1 (XCV0338): outer membrane efflux protein [K18323]
* qseC (XCV2310): two-component system sensor protein [K07645; EC 2.7.13.3]
* qseB (XCV2309): two-component system regulatory protein [K07666]
* fliC (XCV2022): flagellin and related hook-associated proteins [K02406]
* fliA (XCV1977): RNA polymerase sigma factor for flagellar operon FliA [K02405]
* motA2 (XCV3814): flagellar motor component MotA [K02556]
* motA1 (XCV1962): flagellar motor component MotA [K02556]
* kdpD (XCV0811): two-component system sensor kinase KdpD [K07646; EC 2.7.13.3]
* kdpE (XCV0812): two-component system response regulator KdpE [K07667]
* kdpA (XCV0808): potassium-transporting ATPase A chain [K01546]
* kdpB (XCV0809): potassium-transporting ATPase B chain [K01547; EC 7.2.2.6]
* kdpC (XCV0810): potassium-transporting ATPase C chain [K01548]
* tctE (XCV3610): two-component system sensor protein [K07649; EC 2.7.13.3]
* tctD (XCV3611): two-component system regulatory protein [K07774]
* XCV3998: putative cytochrome oxidase assembly protein [K02259; EC 1.17.99.9]
* dnaA (XCV0001): chromosomal replication initiator protein DnaA [K02313]
* XCV1425: putative membrane protein [K14205; EC 2.3.2.3]
* XCV3977: D-alanyl-D-alanine dipeptidase precursor [K08641; EC 3.4.13.22]
* XCV1265: putative D-alanyl-D-alanine carboxypeptidase [K07260; EC 3.4.17.14]
* XCV0677: two-component system sensor protein [K08082; EC 2.7.13.3]
* algR (XCV0678): two-component system regulatory protein [K08083]
* natA (XCV4144): Na+ extrusion ABC transporter ATP-binding protein [K09697; EC 7.2.2.4]
* natB (XCV4143): Na+ extrusion ABC transporter permease [K09696]
* XCV2422: two-component system response regulator, LuxR family [K07689]
* XCV3135: transcriptional regulator, LuxR family [K07782]
* csrA2 (XCVd0127): carbon storage regulator [K03563]
* csrA1 (XCV1776): carbon storage regulator [K03563]
* ampC3 (XCV3193): beta-lactamase precursor [K01467; EC 3.5.2.6]
* XCV4087: two-component system sensor kinase [K07778; EC 2.7.13.3]
* XCV4086: two-component system response regulator, LuxR family [K07693]
* XCV1481: putative secreted protein [K27078]
* XCV1484: putative secreted protein [K27078]
* papD1 (XCV1480): pili assembly chaperone [K07346]
* papD2 (XCV1483): pili assembly chaperone [K07346]
* papC (XCV1482): PapC family outer membrane usher protein [K07347]
* glnD (XCV1486): [protein-PII] uridylyltransferase [K00990; EC 2.7.7.59]
* glnB2 (XCV4045): nitrogen regulatory protein P-II [K04751]
* glnB (XCV0189): nitrogen regulatory protein P-II [K04751]
* ntrB (XCV0191): two-component system sensor protein [K07708; EC 2.7.13.3]
* ntrC (XCV0192): two-component system regulatory protein [K07712]
* glnA (XCV0188): glutamine synthetase, type I [K01915; EC 6.3.1.2]
* glnA2 (XCV2656): putative glutamine synthetase [K01915; EC 6.3.1.2]
* glnA3 (XCV2658): putative glutamine synthase [K01915; EC 6.3.1.2]
* thlA (XCV1401): acetyl-CoA C-acetyltransferase [K00626; EC 2.3.1.9]
* XCV0198: acetyl-CoA acyltransferase [K00626; EC 2.3.1.9]
* XCV3599: C4-dicarboxylate:cation symporter family protein [K11103]
* pilS (XCV3350): two-component system sensor protein PilS [K02668; EC 2.7.13.3]
* pilR (XCV3351): two-component system response regulator PilR [K02667]
* rpoN2 (XCV3118): RNA polymerase sigma-54 factor [K03092]
* rpoN1 (XCV2016): RNA polymerase sigma-54 factor [K03092]
* pilA (XCV3353): Tfp pilus assembly protein major pilin [K02650]
* XCV3930: PilA-related fimbrial protein [K02650]
* cheR1 (XCV1331): methylase of chemotaxis methyl-accepting proteins [K00575; EC 2.1.1.80]
* cheR2 (XCV1932): methylase of chemotaxis methyl-accepting proteins [K00575; EC 2.1.1.80]
* cheR3 (XCV3024): methylase of chemotaxis methyl-accepting proteins [K00575; EC 2.1.1.80]
* cheR4 (XCV3849): methylase of chemotaxis methyl-accepting proteins [K13924; EC 2.1.1.80, 3.1.1.61]
* XCV1947: methyl-accepting chemotaxis protein [K03406]
* XCV1954: methyl-accepting chemotaxis protein [K03406]
* XCV1933: methyl-accepting chemotaxis protein [K03406]
* XCV1940: methyl-accepting chemotaxis protein [K03406]
* XCV1941: methyl-accepting chemotaxis protein [K03406]
* XCV1942: methyl-accepting chemotaxis protein [K03406]
* XCV1944: methyl-accepting chemotaxis protein [K03406]
* XCV1702: methyl-accepting chemotaxis protein [K03406]
* XCV1952: methyl-accepting chemotaxis protein [K03406]
* XCV1948: putative methyl-accepting chemotaxis protein [K03406]
* XCV1951: methyl-accepting chemotaxis protein [K03406]
* XCV1939: methyl-accepting chemotaxis protein [K03406]
* XCV2186: methyl-accepting chemotaxis protein [K03406]
* XCV1938: methyl-accepting chemotaxis protein [K03406]
* XCV1949: putative methyl-accepting chemotaxis protein (fragment) [K03406]
* XCV0669: methyl-accepting chemotaxis protein [K03406]
* XCV3261: methyl-accepting chemotaxis protein [K03406]
* XCV1955: methyl-accepting chemotaxis protein [K03406]
* XCV1945: methyl-accepting chemotaxis protein [K03406]
* XCV3577: methyl-accepting chemotaxis protein [K03406]
* XCV1778: putative methyl-accepting chemotaxis protein [K03406]
* XCV2044: methyl-accepting chemotaxis protein [K03406]
* XCV2625: methyl-accepting chemotaxis protein [K03406]
* XCV3338: methyl-accepting chemotaxis protein [K03406]
* XCV3021: methyl-accepting chemotaxis protein [K03406]
* cheW2 (XCV1959): chemotaxis signal transduction protein [K03408]
* cheW3 (XCV3022): chemotaxis signal transduction protein [K03408]
* cheW1 (XCV1935): chemotaxis signal transduction protein [K03408]
* cheW2 (XCV2624): chemotaxis signal transduction protein [K03408]
* cheA3 (XCV3020): chemotaxis protein CheA [K03407; EC 2.7.13.3]
* cheA2 (XCV1974): chemotaxis protein CheA [K03407; EC 2.7.13.3]
* cheA1 (XCV1956): chemotaxis protein CheA [K03407; EC 2.7.13.3]
* cheY (XCV1957): chemotaxis response regulator [K03413]
* cheY (XCV1976): chemotaxis response regulator CheY [K03413]
* cheB2 (XCV3025): chemotaxis response regulator [K03412; EC 3.1.1.61, 3.5.1.44]
* cheB1 (XCV1930): chemotaxis response regulator [K03412; EC 3.1.1.61, 3.5.1.44]
* cheB (XCV1330): chemotaxis response regulator protein-glutamate methylesterase [K03412; EC 3.1.1.61, 3.5.1.44]
* XCV2034: chemotaxis signal transduction protein [K03415]
* pilJ (XCV3230): methyl-accepting chemotaxis protein [K02660]
* pili (XCV3231): chemotaxis signal transduction protein [K02659]
* pilL (XCV3229): two-component system sensor histidine kinase-response regulator hybrid protein PilL [K06596]
* pilG (XCV3233): type IV pilus response regulator PilG [K02657]
* XCV1174: putative two-component system response regulator, PilH family [K02658]
* pilH (XCV3232): type IV pilus response regulator PilH [K02658]
* XCV3228: conserved hypothetical protein [K06597]
* XCV3227: chemotaxis-related protein [K06598]
* XCV1706: Response regulator [K13589]
* fleQ (XCV2014): flagellar sigma-54 dependent transcriptional activator FleQ [K10941]
* rpfC (XCV1919): sensory/regulatory protein RpfC [K10715; EC 2.7.13.3]
* rpfG (XCV1917): two-component system response regulator RpfG [K13815]
* clp (XCV0519): CAP-like protein [K10914]
* rpfF (XCV1920): Enoyl-CoA hydratase/isomerase family protein RpfF [K13816]
* regS (XCV1828): two-component system sensor protein [K15011; EC 2.7.13.3]
* regR (XCV1827): two-component system regulatory protein [K15012]
* petA (XCV2634): Ubiquinol-cytochrome c reductase, iron-sulfur subunit [K00411; EC 7.1.1.8]
* petB (XCV2633): Ubiquinol-cytochrome c reductase, cytochrome b subunit [K00412]
* petC (XCV2632): Ubiquinol-cytochrome c reductase, cytochrome c1 subunit [K00413]
* XCV1720: putative cytochrome C precursor [K08738]
* XCV3129: Quinol oxidase, subunit I [K00425; EC 7.1.1.7]
* cydA (XCV2535): cytochrome D ubiquinol oxidase, subunit II [K00425; EC 7.1.1.7]
* cioA (XCV3854): cyanide-insensitive ubiquinol oxidase, subunit I [K00425; EC 7.1.1.7]
* XCV3128: Quinol oxidase, subunit II [K00426; EC 7.1.1.7]
* cioB (XCV3855): cyanide-insensitive ubiquinol oxidase, subunit II [K00426; EC 7.1.1.7]
* cydB (XCV2536): cytochrome D ubiquinol oxidase, subunit II [K00426; EC 7.1.1.7]
* XCV2537: putative membrane protein [K00424; EC 7.1.1.7]
* raxC (XCV3591): outer membrane efflux protein RaxC [K12340]
* gumB (XCV2787): xanthan biosynthesis polysaccharide export protein GumB [K01991]
* XCV2257: protein-tyrosine-phosphatase [K25307; EC 3.1.3.48]
* egl4 (XCV2704): cellulase precursor [K01179; EC 3.2.1.4]
* egl1 (XCV0029): cellulase precursor [K01179; EC 3.2.1.4]
* egl2 (XCV0031): cellulase precursor [K01179; EC 3.2.1.4]
* egl3 (XCV0033): cellulase precursor [K01179; EC 3.2.1.4]
* XCV0358: putative cellulase [K01179; EC 3.2.1.4]
* engXCA (XCV0670): extracellular endoglucanase precursor [K01179; EC 3.2.1.4]
* XCV4223: Transmembrane sensor protein, FecR family [K07165]
* XCV2036: Negative regulator of flagellin synthesis [K02398]

Name of this pathway: Two-component system - Xanthomonas euvesicatoria pv. vesicatoria
KEGG pathway xcv02020
Class: Environmental Information Processing > Signal transduction

Two-component signal transduction systems enable bacteria to sense, respond, and adapt to changes in their environment or in their intracellular state. Each two-component system consists of a sensor protein-histidine kinase (HK) and a response regulator (RR). In the prototypical two-component pathway, the sensor HK phosphorylates its own conserved His residue in response to a signal(s) in the environment. Subsequently, the phosphoryl group of HK is transferred onto a specific Asp residue on the RR. The activated RR can then effect changes in cellular physiology, often by regulating gene expression. Two-component pathways thus often enable cells to sense and respond to stimuli by inducing changes in transcription.
